Pathway: Homologous recombination - Rhizobium sp. BT03
KEGG pathway rhiz03440
Organism: Rhizobium sp. BT03 (Prokaryotes > Bacteria > Alphaproteobacteria > Rhizobium)
Projected from a reference pathway through KEGG orthologs, so not all of it need apply to this organism.
Only part of this genome's gene assignments is listed here.
Class: Genetic Information Processing > Replication and repair

Homologous recombination (HR) is essential for the accurate repair of DNA double-strand breaks (DSBs), potentially lethal lesions. HR takes place in the late S-G2 phase of the cell cycle and involves the generation of a single-stranded region of DNA, followed by strand invasion, formation of a Holliday junction, DNA synthesis using the intact strand as a template, branch migration and resolution. It is investigated that RecA/Rad51 family proteins play a central role. The breast cancer susceptibility protein Brca2 and the RecQ helicase BLM (Bloom syndrome mutated) are tumor suppressors that maintain genome integrity, at least in part, through HR.

Genes:
  pnp (QMO80_002484): polyribonucleotide nucleotidyltransferase [K00962; EC 2.7.7.8]
  ruvC (QMO80_003407): crossover junction endodeoxyribonuclease RuvC [K01159; EC 3.1.21.10]
  QMO80_001141: replicative DNA helicase [K02314; EC 5.6.2.3]
  dnaG (QMO80_003929): DNA primase [K02316; EC 2.7.7.101]
  polA (QMO80_002442): DNA polymerase I [K02335; EC 2.7.7.7]
  dnaE (QMO80_000953): DNA polymerase III subunit alpha [K02337; EC 2.7.7.7]
  dnaN (QMO80_002260): DNA polymerase III subunit beta [K02338; EC 2.7.7.7]
  holA (QMO80_002649): DNA polymerase III subunit delta [K02340; EC 2.7.7.7]
  dnaQ (QMO80_002636): DNA polymerase III subunit epsilon [K02342; EC 2.7.7.7]
  QMO80_002469: DNA polymerase III subunit gamma/tau [K02343; EC 2.7.7.7]
  ruvB (QMO80_003403): holliday junction DNA helicase RuvB [K03551; EC 5.6.2.4]
  recA (QMO80_000230): recombination protein RecA [K03553]
  recX (QMO80_002329): regulatory protein [K03565]
  recO (QMO80_001182): DNA repair protein RecO (recombination protein O) [K03584]
  recF (QMO80_002453): DNA replication and repair protein RecF [K03629]
  recN (QMO80_004054): DNA repair protein RecN (Recombination protein N) [K03631]
  recQ (QMO80_003930): ATP-dependent DNA helicase RecQ [K03654; EC 5.6.2.4]
  recG (QMO80_000489): ATP-dependent DNA helicase RecG [K03655; EC 5.6.2.4]
  QMO80_004073: UvrD-helicase domain-containing protein [K03657; EC 5.6.2.4]
  recJ (QMO80_000669): single-stranded-DNA-specific exonuclease [K07462; EC 3.1.-.-]
  addA (QMO80_002615): ATP-dependent helicase/nuclease subunit A [K16898; EC 5.6.2.4, 3.1.-.-]
  addB (QMO80_002614): ATP-dependent helicase/nuclease subunit B [K16899; EC 5.6.2.4, 3.1.-.-]
